Cardiolipin Biosynthesis CL(8:0/10:0/17:0/i-24:0) (SMP0304338)

Organism: Mus musculus
Category: Metabolite Pathway / Metabolic

Summary
Cardiolipin (CL) is an important component of the inner mitochondrial membrane where it constitutes about 20% of the total lipid composition. It is essential for the optimal function of numerous enzymes that are involved in mitochondrial energy metabolism (Wikipedia). Cardiolipin biosynthesis occurs mainly in the mitochondria, but there also exists an alternative synthesis route for CDP-diacylglycerol that takes place in the endoplasmic reticulum. This second route may supplement this pathway. All membrane-localized enzymes are coloured dark green in the image. First, dihydroxyacetone phosphate (or glycerone phosphate) from glycolysis is used by the cytosolic enzyme glycerol-3-phosphate dehydrogenase [NAD(+)] to synthesize sn-glycerol 3-phosphate. Second, the mitochondrial outer membrane enzyme glycerol-3-phosphate acyltransferase esterifies an acyl-group to the sn-1 position of sn-glycerol 3-phosphate to form 1-acyl-sn-glycerol 3-phosphate (lysophosphatidic acid or LPA). Third, the enzyme 1-acyl-sn-glycerol-3-phosphate acyltransferase converts LPA into phosphatidic acid (PA or 1,2-diacyl-sn-glycerol 3-phosphate) by esterifying an acyl-group to the sn-2 position of the glycerol backbone. PA is then transferred to the inner mitochondrial membrane to continue cardiolipin synthesis. Fourth, magnesium-dependent phosphatidate cytidylyltransferase catalyzes the conversion of PA into CDP-diacylglycerol. Fifth, CDP-diacylglycerol--glycerol-3-phosphate 3-phosphatidyltransferase synthesizes phosphatidylglycerophosphate (PGP). Sixth, phosphatidylglycerophosphatase and protein-tyrosine phosphatase dephosphorylates PGP to form phosphatidylglycerol (PG). Last, cardiolipin synthase catalyzes the synthesis of cardiolipin by transferring a phosphatidyl group from a second CDP-diacylglycerol to PG. It requires a divalent metal cation cofactor.

References
PMID 3027100, PMID 3755721, PMID 3015943, PMID 1721057, PMID 16682971, PMID 16141072